Thiamine metabolism in Saccharomyces cerevisiae S288C
Subsystem of The Consensus Genome-Scale Metabolic Model of Yeast (hongzhonglu/digital_cell_course), a genome-scale metabolic model of Saccharomyces cerevisiae S288C. It holds 11 reactions and 6 genes.

reaction | equation | compartment | EC | gene rule | PMID
r_1603: 4-amino-5-hydroxymethyl-2-methylpyrimidine synthetase | 5'-phosphoribosyl-5-aminoimidazole → 4-amino-5-hydroxymethyl-2-methylpyrimidine + glycolaldehyde + H+ + phosphate | cytoplasm | - | THI5 | -
r_0561: hydroxymethylpyrimidine kinase (ATP) | 4-amino-5-hydroxymethyl-2-methylpyrimidine + ATP → 4-amino-2-methyl-5-phosphomethylpyrimidine + ADP + H+ | cytoplasm | 2.7.1.49, 2.7.4.7 | THI20 or THI21 or THI22 | -
r_0903: phosphomethylpyrimidine kinase | 4-amino-2-methyl-5-phosphomethylpyrimidine + ATP → 4-amino-2-methyl-5-diphosphomethylpyrimidine + ADP | cytoplasm | 2.7.1.49, 2.7.4.7 | THI20 or THI21 or THI22 | 10383756
r_1036: thiamine-phosphate diphosphorylase | 4-amino-2-methyl-5-diphosphomethylpyrimidine + 4-methyl-5-(2-phosphonooxyethyl)thiazole + H+ → diphosphate + TMP | cytoplasm | 2.5.1.3, 2.7.1.50 | THI6 | -
r_2069: thiamine-phosphate kinase | ATP + TMP → ADP + TDP | cytoplasm | - | - | -
r_4753: thiamine phosphate synthase | 4-amino-2-methyl-5-diphosphomethylpyrimidine + 2 H+ + 2-(2-carboxy-4-methylthiazol-5-yl)ethyl phosphate ⇌ CO2 + diphosphate + TMP | cytoplasm | 2.5.1.3 | THI6 | -
r_2065: thiaminase | H2O + thiamine → 4-amino-5-hydroxymethyl-2-methylpyrimidine + 5-(2-hydroxyethyl)-4-methylthiazole + H+ | cytoplasm | - | - | -
r_0556: hydroxyethylthiazole kinase | 5-(2-hydroxyethyl)-4-methylthiazole + ATP → 4-methyl-5-(2-phosphonooxyethyl)thiazole + ADP + H+ | cytoplasm | 2.5.1.3, 2.7.1.50 | THI6 | -
r_2070: thiazole phosphate synthesis (ribose 5-phosphate) | H+ + L-cysteine + L-glycine + O-acetyl-L-homoserine + ribose-5-phosphate → 4-methyl-5-(2-phosphonooxyethyl)thiazole + acetate + ammonium + CO2 + gamma-aminobutyrate + 3 H2O + pyruvate | cytoplasm | - | - | -
r_2071: thiazole phosphate synthesis (xylulose 5-phosphate) | D-xylulose 5-phosphate + H+ + L-cysteine + L-glycine + O-acetyl-L-homoserine → 4-methyl-5-(2-phosphonooxyethyl)thiazole + acetate + ammonium + CO2 + gamma-aminobutyrate + 3 H2O + pyruvate | cytoplasm | - | - | -
r_4173: L-cysteine:sulfur-acceptor sulfurtransferase | (sulfur carrier)-H + L-cysteine ⇌ L-alanine + (sulfur carrier)-SH | mitochondrion | 2.8.1.7 | NFS1 | -

Genes: THI6, THI20, THI21, THI22, THI5, NFS1